Lysine degradation in an organism or community that the file does not name
Subsystem of Fluoroquinolone-degrading microbial community (Dengtongchu/Community_gsmm), a genome-scale metabolic model of an organism or community that the file does not name. It holds 19 reactions and 12 genes.
The model file names no subsystems; reactions are grouped by the subsystem or pathway that their identifiers have in BiGG, VMH, KEGG or MetaCyc, so a group may be only a fragment of its pathway.

reaction | equation | compartment | EC | gene rule | PMID
L-aminoadipate-semialdehyde dehydrogenase (NADH) | L 2 Aminoadipate 6 semialdehyde + H2O + NAD+ => L 2 Aminoadipate + 2 H+ + NADH | cytosol | 1.2.1.31 | G_MEX5217850_1 | -
5-aminopentanoate:2-oxoglutarate aminotransferase | 5-Aminopentanoate + 2-Oxoglutarate <=> L-Glutamate + 5-Oxopentanoate | cytosol | 2.6.1.48 | - | -
Glutarate-semialdehyde:NAD+ oxidoreductase | H2O + NAD+ + 5-Oxopentanoate <=> Glutarate + 2 H+ + NADH | cytosol | 1.2.1.20 | - | -
Lysine 2,3-aminomutase | L-Lysine <=> (3S)-3,6-Diaminohexanoate | cytosol | 5.4.3.2 | G_MEX5217193_1 | -
Lysine decarboxylase | H+ + L-Lysine => 1,5-Diaminopentane + CO2 | cytosol | 4.1.1.18 | G_MEX5218239_1 | -
Lysine racemase | L-Lysine <=> D-Lysine | cytosol | 5.1.1.5, 5.1.1.9 | - | -
2 Oxoadipatelipoamde 2 oxidoreductase decarboxylating and acceptor succinylating | 2 Oxoadipate + H+ + Lipoamide => S-Glutaryldihydrolipoamide + CO2 | cytosol | 1.2.4.2 | G_MEX5219542_1 | -
Glutaryl CoAdihydrolipoamide S succinyltransferase | S-Glutaryldihydrolipoamide + CoA <=> Dihydrolipoamide + Glutaryl-CoA mitochondria | cytosol | 2.3.1.61 | G_MEX5219542_1 or G_MEX5219543_1 | -
L-aminoadipate-semialdehyde dehydrogenase (NADH) | L 2 Aminoadipate 6 semialdehyde + H2O + NAD+ => L 2 Aminoadipate + 2 H+ + NADH | cytosol | 1.2.1.31 | G_MEX5215978_1 | -
5-aminopentanoate:2-oxoglutarate aminotransferase | 5-Aminopentanoate + 2-Oxoglutarate <=> L-Glutamate + 5-Oxopentanoate | cytosol | 2.6.1.48 | - | -
Glutarate-semialdehyde:NAD+ oxidoreductase | H2O + NAD+ + 5-Oxopentanoate <=> Glutarate + 2 H+ + NADH | cytosol | 1.2.1.20 | - | -
Lysine 2,3-aminomutase | L-Lysine <=> (3S)-3,6-Diaminohexanoate | cytosol | 5.4.3.2 | G_MEX5215043_1 | -
Lysine decarboxylase | H+ + L-Lysine => 1,5-Diaminopentane + CO2 | cytosol | 4.1.1.18 | G_MEX5216172_1 | -
L-aminoadipate-semialdehyde dehydrogenase (NADH) | L 2 Aminoadipate 6 semialdehyde + H2O + NAD+ => L 2 Aminoadipate + 2 H+ + NADH | cytosol | 1.2.1.31 | G_MEX5283520_1 | -
Acyl-CoA dehydrogenase (butanoyl-CoA) | Crotonoyl-CoA + H+ + NADH => Butanoyl-CoA + NAD+ | cytosol | 1.3.1.44, 1.3.1.9, 1.3.99.2 | G_MEX5282188_1 | -
5-aminopentanoate:2-oxoglutarate aminotransferase | 5-Aminopentanoate + 2-Oxoglutarate <=> L-Glutamate + 5-Oxopentanoate | cytosol | 2.6.1.48 | - | -
Glutarate-semialdehyde:NAD+ oxidoreductase | H2O + NAD+ + 5-Oxopentanoate <=> Glutarate + 2 H+ + NADH | cytosol | 1.2.1.20 | - | -
Lysine 2,3-aminomutase | L-Lysine <=> (3S)-3,6-Diaminohexanoate | cytosol | 5.4.3.2 | G_MEX5283576_1 | -
Lysine decarboxylase | H+ + L-Lysine => 1,5-Diaminopentane + CO2 | cytosol | 4.1.1.18 | G_MEX5283108_1 | -